Pathway: Biosynthesis of nucleotide sugars - Natronosalvus rutilus
KEGG pathway sawl01250
Organism: Natronosalvus rutilus (Prokaryotes > Archaea > Methanobacteriota > Natronosalvus)
Genes are placed on KEGG's reference pathway by orthology. The organism may not use every step.
Class: Pathway map

## UDP-GlcNAc biosynthesis, prokaryotes, Fru-6P => UDP-GlcNAc (module M00909, complete in this genome)
Step 1: D-Fructose 6-phosphate => D-Glucosamine 6-phosphate. L-Glutamine + D-Fructose 6-phosphate <=> L-Glutamate + D-Glucosamine 6-phosphate (R00768, EC 2.6.1.16). Catalysed by glutamine---fructose-6-phosphate transaminase (isomerizing): glmS (NGM29_02520), glmS (NGM29_04860), glmS (NGM29_08875).
Step 2: D-Glucosamine 6-phosphate => alpha-D-Glucosamine 1-phosphate. alpha-D-Glucosamine 1-phosphate <=> D-Glucosamine 6-phosphate (R02060, EC 5.4.2.10). Catalysed by phosphoglucosamine mutase: glmM (NGM29_01315).
Step 3: alpha-D-Glucosamine 1-phosphate => N-Acetyl-alpha-D-glucosamine 1-phosphate. Acetyl-CoA + alpha-D-Glucosamine 1-phosphate <=> CoA + N-Acetyl-alpha-D-glucosamine 1-phosphate (R05332, EC 2.3.1.157). Catalysed by UDP-N-acetylglucosamine diphosphorylase / glucose-1-phosphate thymidylyltransferase / UDP-N-acetylgalactosamine diphosphorylase / glucosamine-1-phosphate N-acetyltransferase / galactosamine-1-phosphate N-acetyltransferase: NGM29_08885.
Step 4: N-Acetyl-alpha-D-glucosamine 1-phosphate => UDP-N-acetyl-alpha-D-glucosamine. UTP + N-Acetyl-alpha-D-glucosamine 1-phosphate <=> Diphosphate + UDP-N-acetyl-alpha-D-glucosamine (R00416, EC 2.7.7.23). Catalysed by UDP-N-acetylglucosamine diphosphorylase / glucose-1-phosphate thymidylyltransferase / UDP-N-acetylgalactosamine diphosphorylase / glucosamine-1-phosphate N-acetyltransferase / galactosamine-1-phosphate N-acetyltransferase: NGM29_08885.

## UDP-ManNAcA biosynthesis, UDP-GlcNAc => UDP-ManNAcA (module M01014, complete in this genome)
Step 1: UDP-N-acetyl-alpha-D-glucosamine <=> UDP-N-acetyl-D-mannosamine (R00420, EC 5.1.3.14). Catalysed by UDP-N-acetylglucosamine 2-epimerase (non-hydrolysing): wecB (NGM29_09620).
Step 2: UDP-N-acetyl-D-mannosamine => UDP-N-acetyl-D-mannosaminouronate. UDP-N-acetyl-D-mannosamine + 2 NAD+ + H2O <=> UDP-N-acetyl-D-mannosaminouronate + 2 NADH + 2 H+ (R03317, EC 1.1.1.336). Catalysed by UDP-N-acetyl-D-mannosaminuronic acid dehydrogenase: NGM29_07120, NGM29_09600.

## UDP-GalNAc biosynthesis, Fru-6P => UDP-GalNAc (module M01002, partly present)
Step 1: D-Fructose 6-phosphate => D-Glucosamine 6-phosphate. Reaction R00768 (glmS), as in step 1 of module M00909.
Step 2: D-Glucosamine 6-phosphate <=> D-Galactosamine 6-phosphate. Reaction R12220. No gene is listed for this step.
Step 3: D-Galactosamine 6-phosphate => alpha-D-Galactosamine 1-phosphate. Reaction R12221. No gene is listed for this step.
Step 4: alpha-D-Galactosamine 1-phosphate => N-Acetyl-alpha-D-galactosamine 1-phosphate. Acetyl-CoA + alpha-D-Galactosamine 1-phosphate <=> CoA + N-Acetyl-alpha-D-galactosamine 1-phosphate (R12242, EC 2.3.1.276). Catalysed by UDP-N-acetylglucosamine diphosphorylase / glucose-1-phosphate thymidylyltransferase / UDP-N-acetylgalactosamine diphosphorylase / glucosamine-1-phosphate N-acetyltransferase / galactosamine-1-phosphate N-acetyltransferase: NGM29_08885.
Step 5: N-Acetyl-alpha-D-galactosamine 1-phosphate => UDP-N-acetyl-D-galactosamine. UTP + N-Acetyl-alpha-D-galactosamine 1-phosphate <=> Diphosphate + UDP-N-acetyl-D-galactosamine (R10183, EC 2.7.7.83). Catalysed by UDP-N-acetylglucosamine diphosphorylase / glucose-1-phosphate thymidylyltransferase / UDP-N-acetylgalactosamine diphosphorylase / glucosamine-1-phosphate N-acetyltransferase / galactosamine-1-phosphate N-acetyltransferase: NGM29_08885.

## UDP-Glc biosynthesis, Glc => UDP-Glc (module M00549, partly present)
Step 1: alpha-D-Glucose => alpha-D-Glucose 6-phosphate. ATP + alpha-D-Glucose <=> ADP + alpha-D-Glucose 6-phosphate (R01786, EC 2.7.1.2). Catalysed by glucokinase: NGM29_05530, NGM29_05875, NGM29_09250.
Step 2: alpha-D-Glucose 6-phosphate => D-Glucose 1-phosphate. D-Glucose 1-phosphate <=> alpha-D-Glucose 6-phosphate (R00959, EC 5.4.2.2). Catalysed by phosphomannomutase / phosphoglucomutase: glmM (NGM29_03955).
Step 3: D-Glucose 1-phosphate => UDP-glucose. Reaction R00289. No gene is listed for this step.

## UDP-GalNAcA biosynthesis, UDP-GlcNAc => UDP-GalNAcA (module M01036, partly present)
Step 1: UDP-N-acetyl-alpha-D-glucosamine => UDP-N-acetyl-2-amino-2-deoxy-D-glucuronate. UDP-N-acetyl-alpha-D-glucosamine + 2 NAD+ + H2O <=> UDP-N-acetyl-2-amino-2-deoxy-D-glucuronate + 2 NADH + 2 H+ (R00421, EC 1.1.1.136). Catalysed by UDP-N-acetyl-D-glucosamine/UDP-N-acetyl-D-galactosamine dehydrogenase: NGM29_02510, NGM29_09605.
Step 2: UDP-N-acetyl-2-amino-2-deoxy-D-glucuronate <=> UDP-N-acetyl-D-galactosaminuronic acid. Reaction R08706. No gene is listed for this step.
Step 3: From the substrate of step 1: UDP-N-acetyl-alpha-D-glucosamine <=> UDP-N-acetyl-D-galactosamine. Reaction R00418. No gene is listed for this step.
Step 4: UDP-N-acetyl-D-galactosamine => UDP-N-acetyl-D-galactosaminuronic acid. UDP-N-acetyl-D-galactosamine + 2 NAD+ + H2O <=> UDP-N-acetyl-D-galactosaminuronic acid + 2 NADH + 2 H+ (R06894, EC 1.1.1.-). Catalysed by UDP-N-acetyl-D-glucosamine/UDP-N-acetyl-D-galactosamine dehydrogenase: NGM29_02510, NGM29_09605.

## Further reactions
- D-Glucose 1-phosphate => dTDP-glucose. dTTP + D-Glucose 1-phosphate <=> Diphosphate + dTDP-glucose (R02328, EC 2.7.7.24). Catalysed by glucose-1-phosphate thymidylyltransferase: NGM29_04865, NGM29_15585, NGM29_19290; UDP-N-acetylglucosamine diphosphorylase / glucose-1-phosphate thymidylyltransferase / UDP-N-acetylgalactosamine diphosphorylase / glucosamine-1-phosphate N-acetyltransferase / galactosamine-1-phosphate N-acetyltransferase: NGM29_08885.
- D-Mannose 6-phosphate <=> D-Mannose 1-phosphate (R01818, EC 5.4.2.8). Catalysed by phosphomannomutase / phosphoglucomutase: glmM.
- UDP-glucose => UDP-glucuronate. UDP-glucose + H2O + 2 NAD+ <=> UDP-glucuronate + 2 NADH + 2 H+ (R00286, EC 1.1.1.22). Catalysed by UDPglucose 6-dehydrogenase: NGM29_08160.
- UDP-glucose <=> UDP-alpha-D-galactose (R00291, EC 5.1.3.2). Catalysed by UDP-glucose 4-epimerase: NGM29_00470, NGM29_05880, NGM29_07260.
- alpha-D-Glucose 6-phosphate <=> D-Fructose 6-phosphate (R13199, EC 5.3.1.9). Catalysed by glucose-6-phosphate isomerase: NGM29_04570.
- UDP-glucose => UDP-6-sulfoquinovose. UDP-glucose + Sulfite <=> UDP-6-sulfoquinovose + H2O (R05775, EC 3.13.1.1). Catalysed by UDP-sulfoquinovose synthase: NGM29_05935, NGM29_06905.
- D-Fructose => D-Fructose 6-phosphate. ATP + D-Fructose <=> ADP + D-Fructose 6-phosphate (R00760, EC 2.7.1.4). Catalysed by fructokinase: NGM29_16695.

## Modules complete in this genome
- UDP-GlcNAc biosynthesis, prokaryotes, Fru-6P => UDP-GlcNAc (M00909)
- UDP-ManNAcA biosynthesis, UDP-GlcNAc => UDP-ManNAcA (M01014)
